16bestgem Phaeodactylum tricornutum: 1D-myo-inositol hexakisphosphate biosynthesis I (from Ins(1,4,5)P3)
Organism: Phaeodactylum tricornutum
5 reactions and 3 genes.

1. ATP:1D-myo-inositol-1,4,5-trisphosphate 3-phosphotransferase
   D-myo-inositol (1,4,5)-trisphosphate + ATP → H+ + D-myo-inositol (1,3,4,5)-tetrakisphosphate + ADP  (cytosol)
   Genes: PHATRDRAFT_44782

2. inositol-1,3,4,5-triphosphate 6-kinase, nucleus
   D-myo-inositol (1,3,4,5)-tetrakisphosphate + ATP → H+ + D-myo-inositol 1,3,4,5,6-pentakisphosphate + ADP  (cytosol)
   Genes: PHATRDRAFT_44782

3. ATP:1D-myo-inositol 1,3,4,5,6-pentakisphosphate 2-phosphotransferase
   ATP + D-myo-inositol 1,3,4,5,6-pentakisphosphate → ADP + phytate + H+  (cytosol)
   Genes: (PHATRDRAFT_bd509) or (PHATRDRAFT_43084)

4. ATP:1D-myo-inositol-1,4,5-trisphosphate 6-phosphotransferase
   D-myo-inositol (1,4,5)-trisphosphate + ATP → H+ + D-myo-inositol (1,4,5,6)-tetrakisphosphate + ADP  (cytosol)
   Genes: PHATRDRAFT_44782

5. ATP:1D-myo-inositol-1,4,5-trisphosphate 6-phosphotransferase
   D-myo-inositol (1,4,5,6)-tetrakisphosphate + ATP → H+ + D-myo-inositol 1,3,4,5,6-pentakisphosphate + ADP  (cytosol)
   Genes: PHATRDRAFT_44782